A KEGG organism pathway
Organism: Mycobacterium tuberculosis CCDC5180 (Prokaryotes > Bacteria > Actinomycetota > Mycobacterium)
Genes are placed on KEGG's reference pathway by orthology. The organism may not use every step.

[Genes]
* CCDC5180_0669: preprotein translocase subunit SecY [K03076]
* CCDC5180_0588: preprotein translocase subunit SecE [K03073]
* CCDC5180_1327: protein-export membrane protein [K03075]
* CCDC5180_2356: preprotein translocase subunit SecD [K03072]
* CCDC5180_2355: preprotein translocase subunit SecF [K03074]
* CCDC5180_2357: preprotein translocase subunit YajC [K03210]
* CCDC5180_3591: membrane protein insertase, YidC/Oxa1 family [K03217]
* CCDC5180_1658: preprotein translocase subunit SecA [K03070; EC 7.4.2.8]
* CCDC5180_2953: preprotein translocase subunit SecA [K03070; EC 7.4.2.8]
* CCDC5180_2641: signal recognition particle protein ffh [K03106; EC 3.6.5.4]
* CCDC5180_2646: cell division protein ftsY [K03110]
* CCDC5180_1993: hypothetical protein [K01551; EC 7.3.2.7, 7.3.-.-]
* CCDC5180_1913: twin arginine translocase protein A [K03116]
* CCDC5180_1124: sec-independent translocase [K03117]
* CCDC5180_1912: Sec-independent protein translocase transmembrane protein tatC [K03118]
* CCDC5180_2629: signal peptidase I LepB [K03100; EC 3.4.21.89]
* CCDC5180_1423: lipoprotein signal peptidase [K03101; EC 3.4.23.36]

This pathway is Protein export - Mycobacterium tuberculosis CCDC5180.
KEGG pathway mtl03060
Class: Genetic Information Processing > Folding, sorting and degradation
